One subsystem of Path2Models BMID000000141469, a genome-scale metabolic model of Streptococcus mutans serotype c (strain ATCC 700610 / UA159): 5 reactions and 10 genes.
The model assigns no subsystems; reactions are grouped by the KEGG pathway of their KEGG reaction, so a group may be only a fragment of its pathway. Arrows are two-way because the pipeline did not curate directions.

- D-xylulose 5-phosphate(2-) <-> D-ribulose 5-phosphate(2-) in the intracellular. D-Ribulose-5-phosphate 3-epimerase (EC 5.1.3.1), encoded by SMU_352 or MetaCyc_GC7Z_358_MONOMER.
- H(+) + 3-dehydro-L-gulonate 6-phosphate <-> L-xylulose 5-phosphate(2-) + CO(2) in the intracellular. 3-dehydro-L-gulonate-6-phosphate carboxy-lyase (EC 4.1.1.85), encoded by SMU_273 or MetaCyc_GC7Z_286_MONOMER.
- L-xylulose 5-phosphate(2-) <-> L-ribulose 5-phosphate(2-) in the intracellular. L-ribulose-5-phosphate 3-epimerase (EC 5.-.-.-, 5.1.3.1, 5.1.3.22), encoded by SMU_274 or MetaCyc_GC7Z_287_MONOMER.
- D-xylulose 5-phosphate(2-) <-> L-ribulose 5-phosphate(2-) in the intracellular. L-ribulose-5-phosphate 4-epimerase (EC 5.1.3.4), encoded by SMU_275 or MetaCyc_GC7Z_288_MONOMER.
- H(+) + diphosphate(3-) + UDP-D-glucose(2-) <-> H(+) + UTP (3-) + alpha-D-glucose 1-phosphate(2-) in the intracellular. UTP:alpha-D-glucose-1-phosphate uridylyltransferase (EC 2.7.7.9), encoded by SMU_322c or MetaCyc_GC7Z_328_MONOMER.

Genes: SMU_352, MetaCyc_GC7Z_358_MONOMER, SMU_273, MetaCyc_GC7Z_286_MONOMER, SMU_275, MetaCyc_GC7Z_288_MONOMER, SMU_274, MetaCyc_GC7Z_287_MONOMER, SMU_322c, MetaCyc_GC7Z_328_MONOMER

Subsystem: Pentose and glucuronate interconversions